One subsystem of Path2Models BMID000000140880, a genome-scale metabolic model of Pelobacter propionicus (strain DSM 2379): 19 reactions and 30 genes.
The model assigns no subsystems; reactions are grouped by the KEGG pathway of their KEGG reaction, so a group may be only a fragment of its pathway. Arrows are two-way because the pipeline did not curate directions.

reaction | equation | compartment | EC | gene rule | PMID
alpha-D-Glucose 6-phosphate ketol-isomerase | beta-D-fructofuranose 6-phosphate(2-) <-> alpha-D-glucose 6-phosphate(2-) | intracellular | 5.3.1.9 | Ppro_1372 or MetaCyc_GHL0_1397_MONOMER | -
alpha-D-Glucose 1-phosphate 1,6-phosphomutase | alpha-D-glucose 6-phosphate(2-) <-> alpha-D-glucose 1-phosphate(2-) | intracellular | 5.4.2.10, 5.4.2.2, 5.4.2.5, 5.4.2.6, 5.4.2.8 | Ppro_2017 or MetaCyc_GHL0_2051_MONOMER or MetaCyc_GHL0_3476_MONOMER | -
UTP:alpha-D-glucose-1-phosphate uridylyltransferase | H(+) + diphosphate(3-) + UDP-D-glucose(2-) <-> H(+) + UTP (3-) + alpha-D-glucose 1-phosphate(2-) | intracellular | 2.7.7.9 | Ppro_0481 or MetaCyc_GHL0_485_MONOMER | -
1,4-alpha-D-Glucan:orthophosphate alpha-D-glucosyltransferase | linear maltodextrin + alpha-D-glucose 1-phosphate(2-) <-> starch + phosphate | intracellular | 2.4.1.1 | Ppro_0415 or Ppro_2240 or Ppro_3415 | -
1,4-alpha-D-Glucan glucanohydrolase | starch <-> starch + H2O | intracellular | 3.2.1.1 | Ppro_3263 | -
R09995 | alpha,alpha-trehalose <-> starch | intracellular | - | Ppro_0419 or Ppro_3267 or Ppro_3269 | -
CTP:alpha-D-glucose-1-phosphate cytidylyltransferase | H(+) + diphosphate(3-) + CDP-D-glucose(2-) <-> H(+) + CTP(3-) + alpha-D-glucose 1-phosphate(2-) | intracellular | 2.7.7.33 | MetaCyc_GHL0_3408_MONOMER | -
ATP:alpha-D-glucose 6-phosphotransferase | H(+) + alpha-D-glucose 6-phosphate(2-) + ADP <-> ATP + alpha-D-glucose | intracellular | 2.7.1.1, 2.7.1.2 | Ppro_0649 | -
maltose glucohydrolase | maltose + H2O <-> 2 alpha-D-glucose | intracellular | 3.2.1.20 | Ppro_1738 or Ppro_3264 | -
alpha-D-Glucose 6-phosphate phosphohydrolase | H2O + alpha-D-glucose 6-phosphate(2-) <-> phosphate + alpha-D-glucose | intracellular | 3.1.3.9 | Ppro_0649 | -
UDPglucose:D-glucose-6-phosphate 1-alpha-D-glucosyltransferase | H(+) + UDP + alpha,alpha-trehalose 6-phosphate(2-) <-> alpha-D-glucose 6-phosphate(2-) + UDP-D-glucose(2-) | intracellular | 2.4.1.15 | Ppro_3271 or MetaCyc_GHL0_3328_MONOMER | -
UDP-glucose:NAD+ 6-oxidoreductase | H2O + UDP-D-glucose(2-) + 2 NAD(+) <-> 3 H(+) + 2 NADH(2-) + UDP-alpha-D-glucuronate(3-) | intracellular | 1.1.1.22 | Ppro_1022 or MetaCyc_GHL0_1062_MONOMER or MetaCyc_GHL0_2481_MONOMER or MetaCyc_GHL0_1033_MONOMER | -
UDP-glucuronate 4-epimerase | UDP-alpha-D-galacturonate <-> UDP-alpha-D-glucuronate(3-) | intracellular | 5.1.3.6 | Ppro_3406 | -
Trehalose-6-phosphate phosphohydrolase | H2O + alpha,alpha-trehalose 6-phosphate(2-) <-> alpha,alpha-trehalose + phosphate | intracellular | 3.1.3.12 | Ppro_3270 or MetaCyc_GHL0_3327_MONOMER | -
Maltose alpha-D-glucosylmutase | alpha,alpha-trehalose <-> maltose | intracellular | 5.4.99.16, 5.4.99.6 | Ppro_3263 | -
1,4-alpha-D-Glucan:1,4-alpha-D-glucan 4-alpha-D-glycosyltransferase | maltose <-> D-glucopyranose + linear maltodextrin | intracellular | 2.4.1.25 | Ppro_1738 or Ppro_3264 | -
ADP-glucose:1,4-alpha-D-glucan 4-alpha-D-glucosyltransferase | linear maltodextrin + ADP <-> ADP-D-glucose + linear maltodextrin | intracellular | 2.4.1.21 | Ppro_0293 | -
ADP-glucose: D-glucose 1-alpha-D-glucosyltransferase | H(+) + alpha,alpha-trehalose + ADP <-> D-glucopyranose + ADP-D-glucose | intracellular | 2.4.1.245 | MetaCyc_GHL0_3320_MONOMER | -
1,4-(1,3;1,4)-beta-D-Glucan 4-glucanohydrolase | H2O + Cellulose <-> cellobiose + Cellulose | intracellular | 3.2.1.4, 3.2.1.91 | Ppro_1385 | -

Genes: Ppro_1372, MetaCyc_GHL0_1397_MONOMER, Ppro_2017, MetaCyc_GHL0_2051_MONOMER, MetaCyc_GHL0_3476_MONOMER, Ppro_0649, Ppro_0481, MetaCyc_GHL0_485_MONOMER, Ppro_1022, MetaCyc_GHL0_1062_MONOMER, MetaCyc_GHL0_2481_MONOMER, MetaCyc_GHL0_1033_MONOMER, Ppro_1385, Ppro_3406, Ppro_3271, MetaCyc_GHL0_3328_MONOMER, Ppro_3270, MetaCyc_GHL0_3327_MONOMER, Ppro_3263, Ppro_0415, Ppro_2240, Ppro_3415, Ppro_1738, Ppro_3264, Ppro_0293, Ppro_0419, Ppro_3267, Ppro_3269, MetaCyc_GHL0_3320_MONOMER, MetaCyc_GHL0_3408_MONOMER

Subsystem: Starch and sucrose metabolism